Propanoate metabolism in an organism or community that the file does not name
Subsystem of SRR9206081.asm1 (Gibbons-Lab/2021_microbiome_course_data), a genome-scale metabolic model of an organism or community that the file does not name. It holds 4 reactions and 4 genes.
The model file names no subsystems; reactions are grouped by the subsystem or pathway that their identifiers have in BiGG, VMH, KEGG or MetaCyc, so a group may be only a fragment of its pathway.

- ATP + CoA + Propionate (n-C3:0) → AMP + Propanoyl-CoA + Diphosphate in the cytosol. Acetyl-CoA synthase (propionate) (EC 6.2.1.17), encoded by k141_2_9.
- CoA + Propionyladenylate ⇌ AMP + Propanoyl-CoA in the cytosol. PACPT_1, encoded by k141_2_9.
- ATP + Bicarbonate + Propanoyl-CoA → ADP + H+ + (S)-Methylmalonyl-CoA + Phosphate in the cytosol. Propionyl-CoA carboxylase (EC 6.4.1.3), encoded by k141_22_27 or k141_57_60 or k141_59_25.
- ATP + Propionate (n-C3:0) ⇌ Propionyladenylate + Diphosphate in the cytosol. APAT_1, encoded by k141_2_9.

Genes: k141_2_9, k141_22_27, k141_57_60, k141_59_25